One subsystem of AGORA2 Staphylococcus aureus A5937, a genome-scale metabolic model of Staphylococcus aureus A5937, version 2.01: 17 reactions and 16 genes.

- ATP + 5-Phospho-alpha-D-ribose 1-diphosphate => Diphosphate + 1-(5-Phosphoribosyl)-ATP in the cytosol. ATP phosphoribosyltransferase (EC 2.4.2.17), encoded by 553565.3.1109_2.peg.
- H2O + 1-(5-Phosphoribosyl)-ATP => H+ + Diphosphate + 1-(5-Phosphoribosyl)-AMP in the cytosol. phosphoribosyl-ATP pyrophosphatase (EC 3.6.1.31), encoded by 553565.3.1101_5_4.peg.
- H2O + 1-(5-Phosphoribosyl)-AMP => 1-(5-Phosphoribosyl)-5-[(5-phosphoribosylamino)methylideneamino]imidazole-4-carboxamide in the cytosol. phosphoribosyl-AMP cyclohydrolase (EC 3.5.4.19), encoded by 553565.3.1101_5_4.peg.
- 1-(5-Phosphoribosyl)-5-[(5-phosphoribosylamino)methylideneamino]imidazole-4-carboxamide <=> 5-[(5-phospho-1-deoxyribulos-1-ylamino)methylideneamino]-1-(5-phosphoribosyl)imidazole-4-carboxamide in the cytosol. 1-(5-phosphoribosyl)-5-[(5-phosphoribosylamino)methylideneamino)imidazole-4-carboxamide isomerase (EC 5.3.1.16), encoded by 553565.3.1103_6.peg.
- L-glutamine + 5-[(5-phospho-1-deoxyribulos-1-ylamino)methylideneamino]-1-(5-phosphoribosyl)imidazole-4-carboxamide => 5-Amino-1-(5-Phospho-D-ribosyl)imidazole-4-carboxamide + D-erythro-1-(Imidazol-4-yl)glycerol 3-phosphate + L-glutamate + H+ in the cytosol. Imidazole-glycerol-3-phosphate synthase (EC 2.4.2.-), encoded by 553565.3.1104_7.peg.
- D-erythro-1-(Imidazol-4-yl)glycerol 3-phosphate => H2O + 3-(Imidazol-4-yl)-2-oxopropyl phosphate in the cytosol. imidazoleglycerol-phosphate dehydratase (EC 4.2.1.19), encoded by 553565.3.1105_8.peg.
- 2-Oxoglutarate + L-Histidinol phosphate <=> L-glutamate + 3-(Imidazol-4-yl)-2-oxopropyl phosphate in the cytosol. Histidinol-phosphate aminotransferase (EC 2.6.1.9), encoded by SAFG_RS11785 and SAFG_RS10160.
- H2O + L-Histidinol phosphate => L-Histidinol + phosphate in the cytosol. histidinol-phosphatase (EC 3.1.3.15), no gene assigned.
- H2O + L-Histidinol + 2 NAD+ => 3 H+ + L-histidine + 2 NADH in the cytosol. histidinol dehydrogenase (EC 1.1.1.23), encoded by 553565.3.1107_15.peg.
- L-histidine => Ammonium + Urocanate in the cytosol. Histidase (EC 4.3.1.3), encoded by SAFG_RS12000.
- H2O + Urocanate => 4-Imidazolone-5-propanoate in the cytosol. Urocanase (EC 4.2.1.49), encoded by SAFG_RS16330.
- 4-Imidazolone-5-propanoate + H2O => N-Formimidoyl-L-glutamate + H+ in the cytosol. Imidazolonepropionase (EC 3.5.2.7), encoded by SAFG_RS16335.
- N-Formimidoyl-L-glutamate + H2O + H+ => Formamide + L-glutamate in the cytosol. formimidoylglutamase (EC 3.5.3.8), encoded by SAFG_RS16315.
- L-Histidinol + NAD+ <=> H+ + L-Histidinal + NADH in the cytosol. L-histidinol:NAD+ oxidoreductase, encoded by SAFG_RS11790.
- H2O + L-Histidinal + NAD+ => 2 H+ + L-histidine + NADH in the cytosol. L-histidinal:NAD+ oxidoreductase, encoded by SAFG_RS11790.
- H2O + imidazole-4-acetaldehyde + NAD+ => 2 H+ + imidazol-4-ylacetate + NADH in the cytosol. Imidazole Acetaldeyde Dehydrogenase (EC 1.2.1.3), encoded by SAFG_RS07200 or SAFG_RS06750.
- H2O + Indole-3-acetamide => indole-3-acetate + Ammonium in the cytosol. iad[c] amidohydrolase (EC 3.5.1.4), encoded by SAFG_RS12240.

Subsystem: Histidine metabolism